725.21 (emmamglass/Bacterial_Pathogens_GENRE_Database): Transport
Organism: Haemophilus influenzae biotype aegyptius
34 reactions.
The model file names no subsystems; reactions are grouped by the subsystem or pathway that their identifiers have in BiGG, VMH, KEGG or MetaCyc, so a group may be only a fragment of its pathway.

reaction | equation | compartment | EC | gene rule | PMID
calcium (Ca+2) transport via diffusion (extracellular to periplasm) | Ca2+ [extracellular] ⇌ Ca2+ [cytosol] | several | - | - | -
calcium / sodium antiporter (1:1) | Na+ [extracellular] + Ca2+ [extracellular] ⇌ Ca2+ [cytosol] + Na+ [cytosol] | several | - | - | -
electrogenic potassium:proton antiport | 2 H+ [extracellular] + K+ [extracellular] ⇌ K+ [cytosol] + 2 H+ [cytosol] | several | - | - | -
Thiamine Diphosphate Transport (Plastidial Membrane) | TPP [extracellular] ⇌ TPP [cytosol] | several | - | - | -
Trans-Rxnbwi-115525.Ce.Maizeexp.Mg+2_Mg+2 | Mg [extracellular] + H+ [extracellular] ⇌ H+ [cytosol] + Mg [cytosol] | several | - | - | -
Nitrite Reductase | Nitrite [extracellular] + 3 methymenaquinol 7 [extracellular] + H+ [extracellular] ⇌ 3 methylmenaquinone 7 [cytosol] + 2 H2O [cytosol] + NH3 [cytosol] | several | 1.7.2.2 | - | -
Co(III) Reductase: S. oneidensis | methymenaquinol 7 [extracellular] + 2 Co3+ [extracellular] ⇌ 2 H+ [cytosol] + 2 Co2+ [cytosol] + methylmenaquinone 7 [cytosol] | several | - | - | -
cobalt (Co+2) transport out via proton antiport (periplasm) | H+ [extracellular] + Co2+ [extracellular] ⇌ H+ [cytosol] + Co2+ [cytosol] | several | - | - | -
Transport of dethiobiotin, mitochondrial | Dethiobiotin [extracellular] ⇌ Dethiobiotin [cytosol] | several | - | - | -
nitrite transport out via proton antiport | H+ [extracellular] + Nitrite [extracellular] ⇌ H+ [cytosol] + Nitrite [cytosol] | several | - | - | -
manganese transport in via permease (no H+) | Mn2+ [extracellular] ⇌ Mn2+ [cytosol] | several | - | - | -
Light_rxn_1 | 2 NADPH [cytosol] + O2 [cytosol] + 14 H+ [cytosol] → 2 H2O [extracellular] + 2 NADP [cytosol] + 12 H+ [extracellular] | several | - | - | -
ATP phosphohydrolase (polar-amino-acid-importing) | LL-2,6-Diaminopimelate [extracellular] + H2O [cytosol] + ATP [cytosol] → ADP [cytosol] + Phosphate [cytosol] + H+ [cytosol] + LL-2,6-Diaminopimelate [cytosol] | several | - | - | -
Trans-Rxnbwi-115362.Ce.Maizeexp.Asn_Asn | L-Asparagine [extracellular] ⇌ L-Asparagine [cytosol] | several | - | - | -
L-threonine  via sodium symport (periplasm) | L-Threonine [extracellular] + Na+ [extracellular] ⇌ L-Threonine [cytosol] + Na+ [cytosol] | several | - | - | -
Ferric Iron Updtake (Oxidizing), Plasma Membrane | O2 [extracellular] + 4 H+ [extracellular] + 4 Fe2+ [extracellular] ⇌ 2 H2O [cytosol] + 4 fe3 [cytosol] | several | - | - | -
Cotransport of L-serine and H+ | 2 L-Serine [extracellular] + 2 H+ [extracellular] ⇌ 2 L-Serine [cytosol] + 2 H+ [cytosol] | several | - | - | -
tryptophan uptake | L-Tryptophan [extracellular] ⇌ L-Tryptophan [cytosol] | several | - | - | -
Cotransport of L-leucine and H+ | 2 H+ [extracellular] + 2 L-Leucine [extracellular] ⇌ 2 H+ [cytosol] + 2 L-Leucine [cytosol] | several | - | - | -
- | L-Glutamate [extracellular] + L-Proline [extracellular] ⇌ L-Glutamate [cytosol] + L-Proline [cytosol] | several | - | - | -
aspartate-glutamate peroxisomal shuttle | L-Glutamate [extracellular] + L-Aspartate [extracellular] ⇌ L-Glutamate [cytosol] + L-Aspartate [cytosol] | several | - | - | -
L-Lysine Transport Out Via Proton Antiport Reversible | L-Lysine [extracellular] + H+ [extracellular] ⇌ L-Lysine [cytosol] + H+ [cytosol] | several | - | - | -
Cotransport of L-methionine and H+ | 2 L-Methionine [extracellular] + 2 H+ [extracellular] ⇌ 2 L-Methionine [cytosol] + 2 H+ [cytosol] | several | - | - | -
sodium independent glutamine/arginine exchange | L-Arginine [extracellular] + L-Glutamine [extracellular] ⇌ L-Arginine [cytosol] + L-Glutamine [cytosol] | several | - | - | -
Cotransport of L-histidine and H+ | 2 H+ [extracellular] + 2 L-Histidine [extracellular] ⇌ 2 H+ [cytosol] + 2 L-Histidine [cytosol] | several | - | - | -
Trans-Rxnbwi-115637.Ce.Maizeexp.Tyr_Tyr | L-Tyrosine [extracellular] + H+ [extracellular] ⇌ H+ [cytosol] + L-Tyrosine [cytosol] | several | 2.A.3.1.- | - | -
Cotransport of L-glycine and H+ | 2 Glycine [extracellular] + 2 H+ [extracellular] ⇌ 2 Glycine [cytosol] + 2 H+ [cytosol] | several | - | - | -
Cotransport of L-alanine and H+ | 2 L-Alanine [extracellular] + 2 H+ [extracellular] ⇌ 2 L-Alanine [cytosol] + 2 H+ [cytosol] | several | - | - | -
Cotransport of L-phenylalanine and H+ | 2 L-Phenylalanine [extracellular] + 2 H+ [extracellular] ⇌ 2 L-Phenylalanine [cytosol] + 2 H+ [cytosol] | several | - | - | -
L-Valine Transport In Via Sodium Symport | L-Valine [extracellular] + Na+ [extracellular] ⇌ L-Valine [cytosol] + Na+ [cytosol] | several | - | - | -
L-Isoleucine Transport In Via Sodium Symport | L-Isoleucine [extracellular] + Na+ [extracellular] ⇌ L-Isoleucine [cytosol] + Na+ [cytosol] | several | - | - | -
Trans-Rxnavi-26568.Ce | O2 [extracellular] ⇌ O2 [cytosol] | several | - | - | -
Chloride/Proton Antiport | 2 Cl- [extracellular] + H+ [extracellular] ⇌ H+ [cytosol] + 2 Cl- [cytosol] | several | - | - | -
Cotransport of L-cysteine and H+ | 2 H+ [extracellular] + 2 L-Cysteine [extracellular] ⇌ 2 H+ [cytosol] + 2 L-Cysteine [cytosol] | several | - | - | -